Pathway: Sulfur cycle - Coraliomargarita algicola
KEGG pathway calg01320
Organism: Coraliomargarita algicola (Prokaryotes > Bacteria > Verrucomicrobiota > Coraliomargarita)
The steps and any description are KEGG's general ones. This genome's genes are matched to them by orthology.
Only part of this genome's gene assignments is listed here.
Class: Pathway map

Assimilatory sulfate reduction, sulfate => H2S (module M00176, complete in this genome):
1. Sulfate => Adenylyl sulfate. ATP + Sulfate <=> Diphosphate + Adenylyl sulfate (R00529, EC 2.7.7.4). Catalysed by sulfate adenylyltransferase subunit 2: cysD (SH580_16830).
2. Adenylyl sulfate => 3'-Phosphoadenylyl sulfate. ATP + Adenylyl sulfate <=> ADP + 3'-Phosphoadenylyl sulfate (R00509, EC 2.7.1.25). Catalysed by adenylylsulfate kinase: cysC (SH580_16825).
3. 3'-Phosphoadenylyl sulfate => Sulfite. Reaction R02021.
4. Sulfite => Hydrogen sulfide. Reaction R00858 or R00859.

Further reactions:
Hydrogen sulfide => L-Cysteine. O-Acetyl-L-serine + Hydrogen sulfide <=> L-Cysteine + Acetate (R00897, EC 2.5.1.47). Catalysed by cysteine synthase: cysK (SH580_14545).

Modules complete in this genome:
Cysteine biosynthesis, serine => cysteine (M00021)
Assimilatory sulfate reduction, sulfate => H2S (M00176)
